Arginine and proline metabolism in Myxococcus xanthus DK 1622
Subsystem of KBase model GCF_000012685.1, a genome-scale metabolic model of Myxococcus xanthus DK 1622. It holds 26 reactions and 28 genes.
The model file names no subsystems; reactions are grouped by the subsystem or pathway that their identifiers have in BiGG, VMH, KEGG or MetaCyc, so a group may be only a fragment of its pathway.

- trans-4-Hydroxy-L-proline <-> cis-4-Hydroxy-D-proline in the cytosol. trans-4-Hydroxy-L-proline 2-epimerase (EC 5.1.1.8), encoded by MXAN_RS30055.
- O2 + cis-4-Hydroxy-D-proline -> H2O2 + H+ + 1-Pyrroline-4-hydroxy-2-carboxylate in the cytosol. cis-4-Hydroxy-D-proline:oxygen oxidoreductase (deaminating) (EC 1.4.3.3), encoded by MXAN_RS30060.
- NH3 + 2,5-Dioxopentanoate -> H2O + H+ + 1-Pyrroline-4-hydroxy-2-carboxylate in the cytosol. 1-Pyrroline-4-hydroxy-2-carboxylate aminohydrolase (decyclizing) (EC 3.5.4.22), encoded by MXAN_RS30075.
- H2O + L-Arginine -> NH3 + Citrulline in the cytosol. L-Arginine iminohydrolase (EC 3.5.3.6), encoded by MXAN_RS21370.
- O2 + D-Proline -> H2O2 + H+ + 1-Pyrroline-2-carboxylate in the cytosol. D-Proline:oxygen oxidoreductase (deaminating) (EC 1.4.3.3), encoded by MXAN_RS30060.
- 2-Oxoglutarate + N-Acetylornithine <-> L-Glutamate + 2-Acetamido-5-oxopentanoate in the cytosol. N2-Acetyl-L-ornithine:2-oxoglutarate aminotransferase (EC 2.6.1.11), encoded by MXAN_RS14595.
- ATP + L-Glutamate <-> ADP + L-Glutamyl 5-phosphate in the cytosol. ATP:L-glutamate 5-phosphotransferase (EC 2.7.2.11), encoded by proB.
- 2-Oxoglutarate + Ornithine <-> L-Glutamate + L-Glutamate5-semialdehyde in the cytosol. L-Ornithine:2-oxo-acid aminotransferase (EC 2.6.1.13), encoded by rocD.
- L-Glutamate5-semialdehyde <-> H2O + H+ + 1-Pyrroline-5-carboxylate in the cytosol. L-glutamate 5-semialdehyde dehydratase (spontaneous), no gene assigned.
- FAD + L-Proline <-> FADH2 + 1-Pyrroline-5-carboxylate in the cytosol. Proline dehydrogenase (EC 1.5.99.8), encoded by MXAN_RS35820.
- H2O + NAD + L-Glutamate5-semialdehyde -> NADH + L-Glutamate + 2 H+ in the cytosol. L-Glutamate 5-semialdehyde:NAD+ oxidoreductase (EC 1.2.1.88, 1.5.1.12), encoded by pruA.
- H2O + 4-Guanidinobutanamide -> NH3 + 4-Guanidinobutanoate in the cytosol. 4-Guanidinobutanamide amidohydrolase (EC 3.5.1.4), encoded by MXAN_RS10020.
- L-Arginine + H+ -> CO2 + Agmatine in the cytosol. L-arginine carboxy-lyase (agmatine-forming) (EC 4.1.1.19), encoded by speA.
- H2O + Agmatine -> Urea + Putrescine in the cytosol. Agmatine amidinohydrolase (EC 3.5.3.11), encoded by MXAN_RS21525.
- L-Arginine + Succinyl-CoA -> CoA + H+ + N2-Succinyl-L-arginine in the cytosol. succinyl-CoA:L-arginine N2-succinyltransferase (EC 2.3.1.109), encoded by MXAN_RS31255.
- 2 H2O + 2 H+ + N2-Succinyl-L-arginine -> CO2 + 2 NH3 + N2-Succinyl-L-ornithine in the cytosol. N2-succinyl-L-arginine iminohydrolase (decarboxylating) (EC 2.6.1.69, 3.5.3.23), encoded by astB.
- ATP + N-Acetyl-L-glutamate <-> ADP + n-acetylglutamyl-phosphate in the cytosol. ATP:N-acetyl-L-glutamate 5-phosphotransferase (EC 2.7.2.8), encoded by argB.
- NADPH + H+ + n-acetylglutamyl-phosphate -> NADP + Phosphate + 2-Acetamido-5-oxopentanoate in the cytosol. N-acetyl-L-glutamate-5-semialdehyde:NADP+ 5-oxidoreductase (phosphrylating) (EC 1.2.1.38), encoded by argC.
- H2O + N-Acetylornithine <-> Acetate + Ornithine in the cytosol. N2-Acetyl-L-ornithine amidohydrolase (EC 3.5.1.14, 3.5.1.16), encoded by argE and MXAN_RS24810 and MXAN_RS01250.
- Ornithine -> NH3 + L-Proline in the cytosol. L-ornithine ammonia-lyase (cyclizing; L-proline-forming) (EC 4.3.1.12), encoded by MXAN_RS34165 and MXAN_RS36065.
- Ornithine + Carbamoylphosphate -> Phosphate + H+ + Citrulline in the cytosol. Carbamoyl-phosphate:L-ornithine carbamoyltransferase (EC 2.1.3.3), encoded by MXAN_RS24800.
- Ornithine + H+ -> CO2 + Putrescine in the cytosol. L-ornithine carboxy-lyase (putrescine-forming) (EC 4.1.1.17), no gene assigned.
- FAD + trans-4-Hydroxy-L-proline <-> FADH2 + 3-Hydroxy-L-1-pyrroline-5-carboxylate in the cytosol. trans-4-Hydroxy-L-proline:(acceptor) oxidoreductase (EC 1.5.-.-), encoded by MXAN_RS35820.
- H2O + NADP + 4-Aminobutanal -> NADPH + 2 H+ + GABA in the cytosol. 4-Aminobutyraldehyde:NAD+ oxidoreductase (EC 1.2.1.3), encoded by MXAN_RS03040 and adh and MXAN_RS03035 and MXAN_RS33815 and MXAN_RS35765.
- H2O + NAD + 4-Aminobutanal -> NADH + 2 H+ + GABA in the cytosol. 4-aminobutanal:NAD+ 1-oxidoreductase (EC 1.2.1.-, 1.2.1.19, 1.2.1.3), encoded by MXAN_RS03040 and adh and MXAN_RS03035 and MXAN_RS33815 and MXAN_RS35765.
- H2O + 3 H+ + Allophanate -> 2 CO2 + 2 NH3 in the cytosol. Urea-1-carboxylate amidohydrolase (EC 3.5.1.54), encoded by MXAN_RS07615.